tullyi_protein (tomstoten/bionetwork_project): Aminoacyl-tRNA biosynthesis
Organism: an organism or community that the file does not name
21 reactions and 25 genes.
The model file names no subsystems; reactions are grouped by the subsystem or pathway that their identifiers have in BiGG, VMH, KEGG or MetaCyc, so a group may be only a fragment of its pathway.
The model names genes by KEGG entries, such as mga:MGA_0293. These are probably homologs, not this organism's own genes.

1. L-Tryptophan -tRNA(Trp) ligase (AMP-forming) (rxn30443_c), EC 6.1.1.2
   ATP + L-Tryptophan + tRNA(Trp) <-> PPi + AMP + H+ + L-Tryptophanyl-tRNA(Trp)  (cytosol)
   Genes: mga:MGA_0293

2. Alanine---Trna Ligase (rxn34556_c), EC 6.1.1.7
   tRNA(Ala) + ATP + L-Alanine <-> L-Alanyl-tRNA + PPi + AMP + H+  (cytosol)
   Genes: mgz:GCW_00670

3. L-Serine:tRNA(Ser) ligase (AMP-forming) (rxn06446_c), EC 6.1.1.11
   tRNA(Ser) + ATP + L-Serine <-> L-Seryl-tRNA(Ser) + PPi + AMP + 2 H+  (cytosol)
   Genes: mgn:HFMG06NCA_5417

4. Asparaginyl-Trna Synthetase, Miotchondrial (rxn30354_c), EC 6.1.1.22
   L-Asparagine + tRNA(Asn) + ATP <-> Asn-tRNA(Asn) + PPi + AMP + H+  (cytosol)
   Genes: mgn:HFMG06NCA_1975

5. Asp-tRNA(Asn):L-glutamine amido-ligase (ADP-forming) (rxn11595_c), EC 6.3.5.6
   ADP + Phosphate + L-Glutamate + 2 H+ + Asn-tRNA(Asn) <-> Asp-tRNA(Asn) + H2O + ATP + L-Glutamine  (cytosol)
   Genes: mgf:MGF_4830 or sprn:S100390_v1c09630 or mgz:GCW_03420

6. Glu-Trna(Gln):L-Glutamine Amido-Ligase(Adp-Forming) (rxn10534_c), EC 6.3.5.7
   H2O + ATP + L-Glutamine + Glu-tRNA(Gln) <-> Gln-tRNA(Gln) + ADP + Phosphate + L-Glutamate + H+  (cytosol)
   Genes: mgf:MGF_4830 or sprn:S100390_v1c09630 or mgz:GCW_03420

7. Glutamate-Trna Ligase (Glutamyl-Trna Synthetase) (Glurs), Putative (rxn31244_c), EC 6.1.1.24
   tRNA(Gln) + ATP + L-Glutamate <-> Glu-tRNA(Gln) + PPi + AMP  (cytosol)
   Genes: mgf:MGF_5602

8. Isoleucyl-tRNA synthetase (rxn30401_c), EC 6.1.1.5
   L-Isoleucine + tRNA(Ile) + ATP <-> L-Isoleucyl-tRNA(Ile) + PPi + AMP + H+  (cytosol)
   Genes: mgn:HFMG06NCA_2369

9. L-Tyrosine:tRNA(Tyr) ligase (AMP-forming) (rxn30167_c), EC 6.1.1.1
   tRNA(Tyr) + ATP + L-Tyrosine <-> L-Tyrosyl-tRNA(Tyr) + PPi + AMP + H+  (cytosol)
   Genes: mgn:HFMG06NCA_2167 or mbc:MYB_02065

10. L-Methionine:tRNAMet ligase (AMP-forming) (rxn30165_c), EC 6.1.1.10
   tRNA(Met) + ATP + L-Methionine <-> PPi + AMP + H+ + L-Methionyl-tRNA  (cytosol)
   Genes: mgz:GCW_00885

11. Arginyl-tRNA synthetase (rxn30352_c), EC 6.1.1.19
   tRNA(Arg) + ATP + L-Arginine <-> L-Arginyl-tRNA + PPi + AMP + H+  (cytosol)
   Genes: mgf:MGF_0066

12. L-Leucine:tRNA(Leu) ligase (AMP-forming) (rxn30168_c), EC 6.1.1.4
   L-Leucine + tRNA(Leu) + ATP <-> L-Leucyl-tRNA + PPi + AMP + H+  (cytosol)
   Genes: mga:MGA_0087

13. L-Lysine:tRNALys ligase (AMP-forming) (rxn30164_c), EC 6.1.1.6
   L-Lysine + tRNA(Lys) + ATP <-> L-Lysyl-tRNA + PPi + AMP  (cytosol)
   Genes: mga:MGA_0753

14. L-Threonine:tRNA(Thr) ligase (AMP-forming) (rxn30166_c), EC 6.1.1.3
   L-Threonine + tRNA(Thr) + ATP <-> L-Threonyl-tRNA(Thr) + PPi + AMP + 2 H+  (cytosol)
   Genes: mga:MGA_0925

15. L-Phenylalanine:tRNA(Ala) ligase (AMP-forming) (rxn30163_c), EC 6.1.1.20
   tRNA(Phe) + ATP + L-Phenylalanine <-> L-Phenylalanyl-tRNA(Phe) + PPi + AMP + H+  (cytosol)
   Genes: pprf:DPRO_3782 or mgf:MGF_3399 or mgf:MGF_3409

16. L-Cysteine:tRNA(Cys) ligase (AMP-forming) (rxn06435_c), EC 6.1.1.16
   tRNA(Cys) + ATP + L-Cysteine <-> L-Cysteinyl-tRNA(Cys) + PPi + AMP + H+  (cytosol)
   Genes: mgf:MGF_5271

17. L-Proline:tRNA(Pro) ligase (AMP-forming) (rxn06445_c), EC 6.1.1.15
   tRNA(Pro) + L-Proline + ATP <-> L-Prolyl-tRNA(Pro) + PPi + AMP + 2 H+  (cytosol)
   Genes: mga:MGA_1022

18. Histidyl-tRNA synthetase (rxn30394_c), EC 6.1.1.21
   L-Histidine + tRNA(His) + ATP <-> L-Histidyl-tRNA(His) + PPi + AMP + H+  (cytosol)
   Genes: mgn:HFMG06NCA_1420

19. Aspartyl-tRNA synthetase (rxn30161_c), EC 6.1.1.12, 6.1.1.23
   tRNA(Asp) + ATP + L-Aspartate <-> L-Aspartyl-tRNA(Asp) + PPi + AMP + H+  (cytosol)
   Genes: mgz:GCW_01070

20. L-Valine:tRNAVal ligase (AMP-forming) (rxn35534_c), EC 6.1.1.9
   L-Valine + tRNA(Val) + ATP <-> L-Valyl-tRNA(Val) + PPi + AMP + H+  (cytosol)
   Genes: mga:MGA_0338

21. Glycine:tRNA(Gly) ligase (AMP-forming) (rxn35213_c), EC 6.1.1.14
   tRNA(Gly) + ATP + Glycine <-> Glycyl-tRNA(Gly) + PPi + AMP + H+  (cytosol)
   Genes: mgf:MGF_3185